Pyruvate metabolism in Lactobacillus buchneri (strain NRRL B-30929)
Subsystem of Path2Models BMID000000141362, a genome-scale metabolic model of Lactobacillus buchneri (strain NRRL B-30929). It holds 33 reactions and 48 genes.
The model assigns no subsystems; reactions are grouped by the KEGG pathway of their KEGG reaction, so a group may be only a fragment of its pathway. Arrows are two-way because the pipeline did not curate directions.

- CoA + acetoacetyl-CoA(4-) <-> 2 acetyl-CoA(4-) in the intracellular. Acetyl-CoA:acetyl-CoA C-acetyltransferase (EC 2.3.1.16, 2.3.1.9), encoded by Lbuc_2067 or Lbuc_2177.
- dihydrolipoylprotein + acetyl-CoA(4-) <-> CoA + [Dihydrolipoyllysine-residue acetyltransferase] S-acetyldihydrolipoyllysine in the intracellular. acetyl-CoA:enzyme N6-(dihydrolipoyl)lysine S-acetyltransferase (EC 2.3.1.12), encoded by Lbuc_0738 or Lbuc_0736 or Lbuc_0737 or Lbuc_0739.
- H(+) + [Dihydrolipoyllysine-residue acetyltransferase] S-acetyldihydrolipoyllysine + Thiamine diphosphate <-> 2-Hydroxyethyl-ThPP + Enzyme N6-(lipoyl)lysine in the intracellular. R03270 (EC 1.2.4.1), encoded by Lbuc_0736 or Lbuc_0737 or Lbuc_0738 or Lbuc_0739.
- H(+) + H(+) + pyruvate + Thiamine diphosphate <-> CO(2) + 2-Hydroxyethyl-ThPP in the intracellular. pyruvate:thiamin diphosphate acetaldehydetransferase (decarboxylating) (EC 1.2.4.1, 2.2.1.6, 4.1.1.1), encoded by Lbuc_0736 or Lbuc_0737 or Lbuc_0072 or Lbuc_0738 or Lbuc_0739 or MetaCyc_GJNY_763_MONOMER or MetaCyc_GJNY_764_MONOMER.
- H(+) + oxaloacetate + phosphate <-> CO(2) + H2O + phosphoenolpyruvate in the intracellular. phosphate:oxaloacetate carboxy-lyase (adding phosphate;phosphoenolpyruvate-forming) (EC 4.1.1.31), encoded by Lbuc_0824.
- NAD(+) + (S)-malate <-> NADH(2-) + CO(2) + pyruvate in the intracellular. (S)-malate:NAD+ oxidoreductase (decarboxylating) (EC 1.1.1.38, 1.1.1.39, 1.1.1.40, 4.1.1.3), encoded by Lbuc_2270.
- H(+) + pyruvate + dioxygen + phosphate <-> CO(2) + hydrogen peroxide + acetyl phosphate(2-) in the intracellular. Pyruvate:oxygen 2-oxidoreductase (phosphorylating) (EC 1.2.3.3), encoded by Lbuc_1916 or Lbuc_2329 or MetaCyc_GJNY_1992_MONOMER or MetaCyc_GJNY_2409_MONOMER.
- CoA + acetyl phosphate(2-) <-> acetyl-CoA(4-) + phosphate in the intracellular. acetyl-CoA:phosphate acetyltransferase (EC 2.3.1.8), encoded by Lbuc_1307 or MetaCyc_GJNY_1361_MONOMER.
- H(+) + NADH(2-) + acetyl-CoA(4-) <-> CoA + acetaldehyde + NAD(+) in the intracellular. acetaldehyde:NAD+ oxidoreductase (CoA-acetylating) (EC 1.2.1.10), encoded by Lbuc_2143 or MetaCyc_GJNY_2220_MONOMER.
- H(+) + NADH(2-) + pyruvate <-> (S)-lactate + NAD(+) in the intracellular. (S)-Lactate:NAD+ oxidoreductase (EC 1.1.1.27), encoded by Lbuc_0285 or Lbuc_1571 or MetaCyc_GJNY_288_MONOMER or MetaCyc_GJNY_1634_MONOMER.
- H2O + (S)-lactaldehyde + NAD(+) <-> 2 H(+) + NADH(2-) + (S)-lactate in the intracellular. (S)-lactaldehyde:NAD+ oxidoreductase (EC 1.2.1.-, 1.2.1.21, 1.2.1.22), encoded by Lbuc_0813.
- 2 H(+) + pyruvate + 2 ferrocytochrome c <-> (S)-lactate + 2 ferricytochrome c in the intracellular. (S)-Lactate:ferricytochrome-c 2-oxidoreductase (EC 1.1.2.3), encoded by Lbuc_0285 or Lbuc_1571.
- pyruvate + (S)-malate <-> (S)-lactate + oxaloacetate in the intracellular. (S)-Lactate:oxaloacetate oxidoreductase (EC 1.1.99.7), encoded by Lbuc_0285 or Lbuc_1571.
- CO(2) + ADP + phosphoenolpyruvate <-> ATP + oxaloacetate in the intracellular. ATP:oxaloacetate carboxy-lyase (transphosphorylating;phosphoenolpyruvate-forming) (EC 4.1.1.49), encoded by Lbuc_0824.
- H(+) + oxaloacetate + GTP <-> CO(2) + GDP(2-) + phosphoenolpyruvate in the intracellular. GTP:oxaloacetate carboxy-lyase (adding GTP;phosphoenolpyruvate-forming) (EC 4.1.1.32), encoded by Lbuc_0824.
- H(+) + CO(2) + reduced ferredoxin + acetyl-CoA(4-) <-> CoA + oxidized ferredoxin + pyruvate in the intracellular. pyruvate:ferredoxin 2-oxidoreductase (CoA-acetylating) (EC 1.2.7.-, 1.2.7.1), encoded by Lbuc_0736 or Lbuc_0737 or Lbuc_0738 or Lbuc_0739.
- pyruvate + ATP <-> H(+) + ADP + phosphoenolpyruvate in the intracellular. ATP:pyruvate 2-O-phosphotransferase (EC 2.7.1.40), encoded by Lbuc_1030 or MetaCyc_GJNY_1078_MONOMER.
- pyruvate + ATP + phosphate <-> H(+) + diphosphate(3-) + AMP + phosphoenolpyruvate in the intracellular. ATP:pyruvate,phosphate phosphotransferase (EC 2.7.9.1), encoded by Lbuc_1889 or MetaCyc_GJNY_1965_MONOMER.
- pyruvate + ribonucleoside triphosphate <-> ribonucleoside diphosphate + phosphoenolpyruvate in the intracellular. NTP:pyruvate O2-phosphotransferase (EC 2.7.1.40), encoded by Lbuc_1030.
- H(+) + CO(2) + phosphoenolpyruvate + IDP <-> ITP(3-) + oxaloacetate in the intracellular. ITP:oxaloacetate carboxy-lyase (adding ITP; phosphoenolpyruvate-forming) (EC 4.1.1.32, 4.1.1.49), encoded by Lbuc_0824.
- pyruvate + ATP + bicarbonate <-> H(+) + oxaloacetate + ADP + phosphate in the intracellular. Pyruvate:carbon-dioxide ligase (ADP-forming) (EC 6.4.1.1), encoded by MetaCyc_GJNY_1732_MONOMER.
- H(+) + NADH(2-) + oxaloacetate <-> NAD(+) + (S)-malate in the intracellular. (S)-malate:NAD+ oxidoreductase (EC 1.1.1.299, 1.1.1.37, 1.1.1.38), no gene assigned.
- H2O + fumarate(2-) <-> (S)-malate in the intracellular. (S)-malate hydro-lyase (fumarate-forming) (EC 4.2.1.2), encoded by Lbuc_2271 or MetaCyc_GJNY_2351_MONOMER.
- H(+) + NADH(2-) + Enzyme N6-(lipoyl)lysine <-> dihydrolipoylprotein + NAD(+) in the intracellular. enzyme N6-(dihydrolipoyl)lysine:NAD+ oxidoreductase (EC 1.8.1.4), encoded by Lbuc_0739 or Lbuc_0736 or Lbuc_0737 or Lbuc_0738.
- H2O + methylglyoxal + NAD(+) <-> 2 H(+) + NADH(2-) + pyruvate in the intracellular. pyruvaldehyde:NAD+ oxidoreductase (EC 1.2.1.22, 1.2.1.23, 1.2.1.8), encoded by Lbuc_0813.
- H(+) + NADH(2-) + pyruvate <-> (R)-lactate + NAD(+) in the intracellular. (R)-Lactate:NAD+ oxidoreductase (EC 1.1.1.28), encoded by Lbuc_0290 or Lbuc_0969 or Lbuc_1382 or MetaCyc_GJNY_293_MONOMER or MetaCyc_GJNY_1017_MONOMER or MetaCyc_GJNY_1438_MONOMER or MetaCyc_GJNY_2348_MONOMER.
- CoA + pyruvate <-> acetyl-CoA(4-) + formate in the intracellular. Acetyl-CoA:formate C-acetyltransferase (EC 1.97.1.4, 2.3.1.54), encoded by Lbuc_0736 or Lbuc_0737 or Lbuc_0738 or Lbuc_0739.
- H(+) + malonyl-CoA(5-) + ADP + phosphate <-> acetyl-CoA(4-) + ATP + bicarbonate in the intracellular. Acetyl-CoA:carbon-dioxide ligase (ADP-forming) (EC 6.4.1.2), encoded by Lbuc_1662 or Lbuc_1663 or Lbuc_1664 or Lbuc_1666.
- H2O + pyruvate + ATP <-> 2 H(+) + AMP + phosphoenolpyruvate + phosphate in the intracellular. ATP:pyruvate,water phosphotransferase (EC 2.7.9.2), encoded by Lbuc_1030.
- acetyl phosphate(2-) + phosphate <-> diphosphate(3-) + acetate in the intracellular. diphosphate:acetate phosphotransferase (EC 2.7.2.12), encoded by Lbuc_0952 or Lbuc_2105.
- acetyl phosphate(2-) + ADP <-> acetate + ATP in the intracellular. ATP:acetate phosphotransferase (EC 2.7.2.1, 2.7.2.15), encoded by Lbuc_0952 or Lbuc_2105 or MetaCyc_GJNY_1000_MONOMER or MetaCyc_GJNY_2182_MONOMER.
- H2O + acetyl phosphate(2-) <-> H(+) + acetate + phosphate in the intracellular. Acetyl phosphate phosphohydrolase (EC 3.6.1.7), encoded by Lbuc_1182.
- succinate(2-) + Ubiquinone <-> Ubiquinol + fumarate(2-) in the intracellular. Succinate:ubiquinone oxidoreductase (EC 1.3.5.1), encoded by Lbuc_0149.

Genes: Lbuc_0736, Lbuc_0737, Lbuc_0072, Lbuc_0738, Lbuc_0739, MetaCyc_GJNY_763_MONOMER, MetaCyc_GJNY_764_MONOMER, Lbuc_0285, Lbuc_1571, MetaCyc_GJNY_288_MONOMER, MetaCyc_GJNY_1634_MONOMER, Lbuc_1030, MetaCyc_GJNY_1078_MONOMER, Lbuc_2271, MetaCyc_GJNY_2351_MONOMER, Lbuc_2067, Lbuc_2177, Lbuc_2143, MetaCyc_GJNY_2220_MONOMER, Lbuc_1307, MetaCyc_GJNY_1361_MONOMER, Lbuc_0952, Lbuc_2105, MetaCyc_GJNY_1000_MONOMER, MetaCyc_GJNY_2182_MONOMER, Lbuc_0824, Lbuc_1889, MetaCyc_GJNY_1965_MONOMER, Lbuc_0813, Lbuc_0290, Lbuc_0969, Lbuc_1382, MetaCyc_GJNY_293_MONOMER, MetaCyc_GJNY_1017_MONOMER, MetaCyc_GJNY_1438_MONOMER, MetaCyc_GJNY_2348_MONOMER, Lbuc_2270, Lbuc_1916, Lbuc_2329, MetaCyc_GJNY_1992_MONOMER, MetaCyc_GJNY_2409_MONOMER, Lbuc_1662, Lbuc_1663, Lbuc_1664, Lbuc_1666, Lbuc_1182, Lbuc_0149, MetaCyc_GJNY_1732_MONOMER